Methane metabolism in Parabacteroides sp. D25
Subsystem of 658661.0 (lanl/friendlyNets), a genome-scale metabolic model of Parabacteroides sp. D25. It holds 4 reactions and 7 genes.
The model file names no subsystems; reactions are grouped by the subsystem or pathway that their identifiers have in BiGG, VMH, KEGG or MetaCyc, so a group may be only a fragment of its pathway.

1. S-(hydroxymethyl)glutathione synthase, EC 4.4.1.22
   Formaldehyde + GSH <-> S-(Hydroxymethyl)glutathione  (cytosol)

2. ATP:D-fructose-6-phosphate 1-phosphotransferase, EC 2.7.1.11
   D-fructose-6-phosphate + ATP -> D-fructose-1,6-bisphosphate + ADP + H+  (cytosol)
   Genes: EKN28140.1 or EKN24149.1 or EKN25524.1

3. D-Fructose-1,6-bisphosphate 1-phosphohydrolase, EC 3.1.3.11
   H2O + D-fructose-1,6-bisphosphate -> Phosphate + D-fructose-6-phosphate  (cytosol)
   Genes: EKN28201.1

4. D-fructose-1,6-bisphosphate D-glyceraldehyde-3-phosphate-lyase (glycerone-phosphate-forming), EC 4.1.2.13
   D-fructose-1,6-bisphosphate <-> Glycerone-phosphate + Glyceraldehyde3-phosphate  (cytosol)
   Genes: EKN30500.1 or EKN25383.1 or EKN24145.1